Organism: Saccharomyces cerevisiae S288C
Source: YMDB

Proteins:
Probable 1-acyl-sn-glycerol-3-phosphate acyltransferase (SLC1, YDL052C, P33333); Glycerol-3-phosphate O-acyltransferase 1 (GPT1, YBL011W, P32784); Glycerol-3-phosphate O-acyltransferase 2 (GPT2, YKR067W, P36148); Lysophospholipid acyltransferase (ALE1, YOR175C, Q08548); CDP-diacylglycerol--glycerol-3-phosphate 3-phosphatidyltransferase (PGS1, YCL004W, P25578); Phosphatidate cytidylyltransferase (CDS1, YBR029C, P38221); Cardiolipin synthase (CRD1, YDL142C, Q07560); Lipase 5 (TGL5, YOR081C, Q12043); Lipase 4 (TGL4, YKR089C, P36165); Phosphatidylglycerophosphatase GEP4, mitochondrial (GEP4, YHR100C, P38812); Taz1p (N1NWI7); Cld1p (N1P9W4); Mitochondrial distribution and morphology protein 35 (MDM35, YKL053C-A, O60200); Mitochondrial distribution and morphology protein 10 (MDM10, YAL010C, P18409); Maintenance of mitochondrial morphology protein 1 (MMM1, YLL006W, P41800); Mitochondrial distribution and morphology protein 34 (MDM34, YGL219C, P53083); Phosphatidate cytidylyltransferase, mitochondrial (TAM41, YGR046W, P53230); Protein UPS1, mitochondrial (UPS1, YLR193C, Q05776); Lysophosphatidic acid:oleoyl-CoA acyltransferase 1 (LOA1, YPR139C, Q06508); Mitochondrial distribution and morphology protein 12 (MDM12, YOL009C, Q92328)

Metabolites:
Coenzyme A; Glycerol 3-phosphate; Pyrophosphate; LPA(16:0/0:0); Cytidine triphosphate; Palmityl-CoA; Dihydroxyacetone phosphate; Cytidine monophosphate; NADPH; NADP; hexadec-2-enoyl-CoA; palmitoyl-CoA; hydron; water; phosphate; PA(16:0/16:1(9Z)); CL(12:0/14:1(11Z)/16:1(11Z)/28:0); 1-MLCL(0:0/16:0/16:0/16:0); 2-MLCL(16:0/16:0/16:0/0:0); CDP-DG(12:0/14:1(11Z)); CDP-DG(16:1(11Z)/28:0); PA(12:0/14:1(11Z)); PGP(16:0/16:0); PG(16:0/16:0); Glycerone phosphate

Reactions of these enzymes among the pathway's metabolites:
1. PA(12:0/14:1(11Z)) + Hydrogen Ion + Cytidine triphosphate => Pyrophosphate + CDP-DG(12:0/14:1(11Z)); enzyme: Phosphatidate cytidylyltransferase (CDS1), Phosphatidate cytidylyltransferase, mitochondrial (TAM41)
2. CDP-DG(12:0/14:1(11Z)) + Glycerol 3-phosphate => PGP(16:0/16:0) + Hydrogen Ion + Cytidine monophosphate; enzyme: CDP-diacylglycerol--glycerol-3-phosphate 3-phosphatidyltransferase (PGS1)
3. PGP(16:0/16:0) + water => phosphate + PG(16:0/16:0); enzyme: Phosphatidylglycerophosphatase GEP4, mitochondrial (GEP4)
4. PG(16:0/16:0) + CDP-DG(16:1(11Z)/28:0) => Cytidine monophosphate + Hydrogen Ion + CL(12:0/14:1(11Z)/16:1(11Z)/28:0); enzyme: Cardiolipin synthase (CRD1)
5. CL(12:0/14:1(11Z)/16:1(11Z)/28:0) => 1-MLCL(0:0/16:0/16:0/16:0); enzyme: Cld1p (N1P9W4)
6. 2-MLCL(16:0/16:0/16:0/0:0) => CL(12:0/14:1(11Z)/16:1(11Z)/28:0); enzyme: Taz1p (N1NWI7)

Pathway: Cardiolipin Biosynthesis CL(12:0/14:1(11Z)/16:1(11Z)/28:0) (PW006451)